One subsystem of SRR9275272.asm1 (Gibbons-Lab/2021_microbiome_course_data), a genome-scale metabolic model of an organism or community that the file does not name: 3 reactions and 2 genes.
The model file names no subsystems; reactions are grouped by the subsystem or pathway that their identifiers have in BiGG, VMH, KEGG or MetaCyc, so a group may be only a fragment of its pathway.

reaction | equation | compartment | EC | gene rule | PMID
Myo Inositol 1 phosphate synthase | D-Glucose 6-phosphate => 1D-myo-Inositol 1-phosphate | cytosol | 5.5.1.4 | k141_61_301 | -
1D-myo-inositol-3-phosphate lyase (isomerizing) | D-Glucose 6-phosphate <=> 1D-myo-Inositol 3-phosphate | cytosol | 5.5.1.4 | k141_61_301 | -
1D-myo-Inositol 3-phosphate phosphohydrolase | H2O + 1D-myo-Inositol 3-phosphate => Myo-Inositol + Phosphate | cytosol | 3.1.3.25 | k141_85_159 | -

Genes: k141_61_301, k141_85_159

Subsystem: Inositol phosphate metabolism